Others in Salmonella enterica enterica sv Typhimurium LT2
Subsystem of AGORA2 Salmonella enterica enterica sv Typhimurium LT2, a genome-scale metabolic model of Salmonella enterica enterica sv Typhimurium LT2, version 2.01. It holds 5 reactions and 6 genes.

1. Carnityl-CoA dehydratse, EC 4.2.1.149
   L-Carnitinyl-CoA ⇌ crotonobetainyl-CoA + H2O  (cytosol)
   Genes: 99287.1.peg.70
   MetaNetX MNXR20191

2. 2,3-dihydroxybenzoate adenylate synthase, EC 2.7.7.58
   2,3-Dihydroxybenzoate + ATP + H+ → (2,3-Dihydroxybenzoyl)adenylate + Diphosphate  (cytosol)
   Genes: 99287.1.peg.576
   MetaNetX MNXR1543

3. NADPH protein-disulfide oxidoreductase
   NADP+ + Protein dithiol ⇌ H+ + NADPH + Protein disulfide  (cytosol)
   Genes: 99287.1.peg.4160
   MetaNetX MNXR7442

4. Tricarballylate oxidase
   Ubiquinone-8 + Tricarballylate → cis-Aconitate + Ubiquinol-8  (cytosol)
   Genes: 99287.1.peg.663 and 99287.1.peg.664
   MetaNetX MNXR80843

5. Peptide-methionine thioredoxin-disulfide S-oxidoreductase
   H2O + Peptide-L-methionine + Oxidized thioredoxin ⇌ Peptide-L-methionine (R)-S-oxide + Reduced thioredoxin  (cytosol)
   Genes: 99287.1.peg.1249
   MetaNetX MNXR85179